Selenocompound metabolism in an organism or community that the file does not name
Subsystem of Model Exported from COBRA Toolbox (emilpaulitz/PCM), a genome-scale metabolic model of an organism or community that the file does not name. It holds 23 reactions and 10 genes.

1. hydrogen selenide:NADP+ oxidoreductase (R03596), EC 1.8.1.9
   3 Nicotinamide adenine dinucleotide phosphate - reduced + 5 H+, proton + Selenite + 7.59055 prot_G00554 → 3 H2O, water + 3 Nicotinamide adenine dinucleotide phosphate + Hydrogen selenide  (chloroplast)
   Genes: ATTsu_0_2G40770
   KEGG R03596; MetaNetX MNXR108282

2. Hydrogen-sulfide:ferredoxin oxidoreductase (R03600), EC 1.8.7.1
   3 H2O, water + 6 Oxidized ferredoxin + Hydrogen selenide + 1.84182 prot_G01361 → 8 H+, proton + 6 Reduced ferredoxin + Selenite  (chloroplast)
   Genes: ATTsu_0_5G13470
   KEGG R03600; MetaNetX MNXR104324

3. L-selenocysteine selenide-lyase (L-alanine-forming) (R03599), EC 4.4.1.16
   Nicotinamide adenine dinucleotide - reduced + H+, proton + L-Selenocysteine + 0.2543 prot_G00199 → L-Alanine + Hydrogen selenide + Nicotinamide adenine dinucleotide  (chloroplast)
   Genes: ATTsu_0_1G17330
   KEGG R03599; MetaNetX MNXR148253

4. L-selenocysteine selenide-lyase (L-alanine-forming) (reversible) (R03599_REV), EC 4.4.1.16
   L-Alanine + Hydrogen selenide + Nicotinamide adenine dinucleotide + 0.2543 prot_G00199 → Nicotinamide adenine dinucleotide - reduced + H+, proton + L-Selenocysteine  (chloroplast)
   Genes: ATTsu_0_1G17330
   KEGG R03599; MetaNetX MNXR148253

5. Hydrogen-sulfide:ferredoxin oxidoreductase (reversible) (R03600_REV), EC 1.8.7.1
   8 H+, proton + 6 Reduced ferredoxin + Selenite + 4.59193 prot_G01361 → 3 H2O, water + 6 Oxidized ferredoxin + Hydrogen selenide  (chloroplast)
   Genes: ATTsu_0_5G13470
   KEGG R03600; MetaNetX MNXR104324

6. selenocystathionine L-homocysteine-lyase (deaminating) (R04941), EC 4.4.1.13
   H2O, water + L-Selenocystathionine + 0.101879 prot_P53780 → Pyruvate + Selenohomocysteine + Ammonia  (chloroplast)
   Genes: At3g57050
   KEGG R04941; MetaNetX MNXR104316

7. Transport of Selenohomocysteine (Tr_SeHcys)
   Selenohomocysteine [chloroplast] → Selenohomocysteine [cytosol]

8. Se-methyl-L-selenocysteine methaneselenol-lyase (deaminating; pyruvate-forming) (R09366), EC 4.4.1.1, 4.4.1.13
   H2O, water + Se-Methyl-L-selenocysteine + 1.16736 prot_P53780 → Pyruvate + Methaneselenol + Ammonia  (chloroplast)
   Genes: At3g57050
   KEGG R09366; MetaNetX MNXR191358

9. S-adenosyl-L-methionine:methaneselenol Se-methyltransferase (R09369), EC 2.1.1.-
   Methaneselenol + S-Adenosylmethionine + 0.447799 prot_standard → H+, proton + Dimethyl selenide + Adenosylhomocysteine  (chloroplast)
   KEGG R09369; MetaNetX MNXR112797

10. ATP:selenate adenylyltransferase (R04929_EXP_1), EC 2.7.7.4
   Adenosine 5-triphosphate + H+, proton + Selenate + 0.413873 prot_Q43870 → Diphosphate, Pyrophosphate + Adenylyl selenate  (chloroplast)
   Genes: At1g19920
   KEGG R04929; MetaNetX MNXR188836
   Note: Imported from aragem model, gpr from Uniprot

11. ATP:selenate adenylyltransferase (R04929_EXP_2), EC 2.7.7.4
   Adenosine 5-triphosphate + H+, proton + Selenate + 0.39706 prot_Q9LIK9 → Diphosphate, Pyrophosphate + Adenylyl selenate  (chloroplast)
   Genes: At3g22890
   KEGG R04929; MetaNetX MNXR188836
   Note: Imported from aragem model, gpr from Uniprot

12. ATP:selenate adenylyltransferase (R04929_EXP_3), EC 2.7.7.4
   Adenosine 5-triphosphate + H+, proton + Selenate + 0.401466 prot_O23324 → Diphosphate, Pyrophosphate + Adenylyl selenate  (chloroplast)
   Genes: At4g14680
   KEGG R04929; MetaNetX MNXR188836
   Note: Imported from aragem model, gpr from Uniprot

13. ATP:selenate adenylyltransferase (R04929_EXP_4), EC 2.7.7.4
   Adenosine 5-triphosphate + H+, proton + Selenate + 0.402207 prot_Q9S7D8 → Diphosphate, Pyrophosphate + Adenylyl selenate  (chloroplast)
   Genes: At5g43780
   KEGG R04929; MetaNetX MNXR188836
   Note: Imported from aragem model, gpr from Uniprot

14. S-adenosyl-L-methionine:thiol S-methyltransferase (reversible) (R04931_REV), EC 2.1.1.9
   H+, proton + Se-Methyl-L-selenocysteine + Adenosylhomocysteine + 0.447799 prot_standard → L-Selenocysteine + S-Adenosylmethionine  (chloroplast)
   KEGG R04931; MetaNetX MNXR195790

15. S-adenosyl-L-methionine:thiol S-methyltransferase (R04931), EC 2.1.1.9
   L-Selenocysteine + S-Adenosylmethionine + 0.447799 prot_standard → H+, proton + Se-Methyl-L-selenocysteine + Adenosylhomocysteine  (chloroplast)
   KEGG R04931; MetaNetX MNXR195790

16. S-adenosyl-L-methionine:methaneselenol Se-methyltransferase (reversible) (R09369_REV), EC 2.1.1.-
   H+, proton + Dimethyl selenide + Adenosylhomocysteine + 0.447799 prot_standard → Methaneselenol + S-Adenosylmethionine  (chloroplast)
   KEGG R09369; MetaNetX MNXR112797

17. plant cystathionine gamma-synthase (SeCTHS_h), EC 2.5.1.48
   O-Phosphohomoserine + L-Selenocysteine + 0.137555 prot_P55217 → Orthophosphate + L-Selenocystathionine  (chloroplast)
   Genes: At3g01120

18. O3-Acetyl-L-serine acetate-lyase (adding hydrogen sulfide) (R03601), EC 2.5.1.47
   O-Acetyl-L-serine + Hydrogen selenide + 0.0413889 prot_G00532 → Acetate + H+, proton + L-Selenocysteine  (chloroplast)
   Genes: ATTsu_0_2G42890
   KEGG R03601; MetaNetX MNXR152862

19. Diffusion of selenate (analogously to SO4) (Tr_SeO4)
   Selenate [cytosol] → Selenate [chloroplast]

20. Diffusion of selenate (analogously to SO4) (reversible) (Tr_SeO4_REV)
   Selenate [chloroplast] → Selenate [cytosol]

Boundary reactions, chloroplast, leaves the system: Dimethyl selenide.

Boundary reactions, cytosol, leaves the system: Selenohomocysteine.

Boundary reactions, cytosol, both ways: Selenate.

Genes: ATTsu_0_2G40770, ATTsu_0_1G17330, ATTsu_0_5G13470, ATTsu_0_2G42890, At1g19920, At3g22890, At4g14680, At5g43780, At3g57050, At3g01120